One subsystem of blankName (QuantitativeBiology/ai-hackathon-humangem), a genome-scale metabolic model of Homo sapiens: 51 reactions and 7 genes.

1. MAR20021
   mead acid + O2 + FMNH2 => H2O + 19-hydroxy-(5Z,8Z,11Z)-eicosatrienoate + FMN  (endoplasmic reticulum)
   Genes: CYP2E1

2. MAR20022
   O2 + FMNH2 + mead acid => 19-hydroxy-(5Z,8Z,11Z)-eicosatrienoate + H2O + FMN  (inner mitochondria)
   Genes: CYP2E1

3. MAR20023
   EPA + O2 + FMNH2 => H2O + FMN + 19-hydroxy-(5Z,8Z,11Z,14Z,17Z)-eicosapentaenoate  (endoplasmic reticulum)
   Genes: CYP2E1

4. MAR20024
   O2 + FMNH2 + EPA => H2O + FMN + 19-hydroxy-(5Z,8Z,11Z,14Z,17Z)-eicosapentaenoate  (inner mitochondria)
   Genes: CYP2E1

5. MAR20025
   DHA + O2 + FMNH2 => H2O + FMN + 21-hydroxy-(4Z,7Z,10Z,13Z,16Z,19Z)-docosahexaenoate  (endoplasmic reticulum)
   Genes: CYP2E1

6. MAR20026
   O2 + FMNH2 + DHA => H2O + FMN + 21-hydroxy-(4Z,7Z,10Z,13Z,16Z,19Z)-docosahexaenoate  (inner mitochondria)
   Genes: CYP2E1

7. MAR20027
   lauric acid + O2 + FMNH2 => H2O + FMN + 11-hydroxydodecanoate  (endoplasmic reticulum)
   Genes: CYP2E1

8. MAR20028
   O2 + FMNH2 + lauric acid => H2O + FMN + 11-hydroxydodecanoate  (inner mitochondria)
   Genes: CYP2E1

9. MAR20030
   O2 + FMNH2 + myristic acid => H2O + FMN + 13-hydroxytetradecanoate  (inner mitochondria)
   Genes: CYP2E1

10. MAR20031, EC 1.14.13.n7
   H+ + NADPH + O2 + PNP => H2O + NADP+ + 4-nitrocatechol  (endoplasmic reticulum)
   Genes: CYP2E1

11. MAR20032, EC 1.14.13.n7
   H+ + O2 + NADPH + PNP => H2O + 4-nitrocatechol + NADP+  (inner mitochondria)
   Genes: CYP2E1

12. MAR20046, EC 1.2.1.3
   H2O + NAD+ + hexadecenal => 2 H+ + NADH + (E)-hexadec-2-enoate  (endoplasmic reticulum)
   Genes: ALDH3A2

13. MAR20047, EC 1.2.1.3
   H2O + hexadecenal + NAD+ => 2 H+ + NADH + (E)-hexadec-2-enoate  (cytosol)
   Genes: ALDH3A2

14. MAR20048, EC 1.2.1.48
   2 H+ + NADH + palmitate => H2O + hexadecanal + NAD+  (endoplasmic reticulum)
   Genes: ALDH3A2

15. MAR20049
   H2O + NAD+ + 22-oxodocosanoate => 2 H+ + NADH + Docosanedioicacid  (endoplasmic reticulum)
   Genes: ALDH3A2

16. MAR20050
   H2O + NAD+ + 22-oxodocosanoate => 2 H+ + NADH + Docosanedioicacid  (cytosol)
   Genes: ALDH3A2

17. MAR20051
   H2O + NAD+ + 2(S)-pristanal => 2 H+ + NADH + pristanic acid  (endoplasmic reticulum)
   Genes: ALDH3A2

18. MAR20053, EC 1.2.1.48
   H2O + NAD+ + octadecanal => 2 H+ + NADH + stearate  (endoplasmic reticulum)
   Genes: ALDH3A2

19. MAR20054, EC 1.2.1.48
   H2O + NAD+ + octadecanal => 2 H+ + NADH + stearate  (cytosol)
   Genes: ALDH3A2

20. MAR20055, EC 1.2.1.3, 1.2.1.48, 1.2.1.5
   2 H+ + lauric acid + NADH => H2O + NAD+ + dodecanal  (endoplasmic reticulum)
   Genes: ALDH3A2

21. MAR20057, EC 1.2.1.3, 1.2.1.48, 1.2.1.5
   H2O + NAD+ + decanal => 2 H+ + NADH + decanoic acid  (endoplasmic reticulum)
   Genes: ALDH3A2

22. MAR20058, EC 1.2.1.3, 1.2.1.48, 1.2.1.5
   H2O + NAD+ + decanal => decanoic acid + 2 H+ + NADH  (cytosol)
   Genes: ALDH3A2

23. MAR20059, EC 1.2.1.48, 1.2.1.5
   H2O + NAD+ + tetradecanal => 2 H+ + myristic acid + NADH  (endoplasmic reticulum)
   Genes: ALDH3A2

24. MAR20029
   myristic acid + O2 + FMNH2 => H2O + FMN + 13-hydroxytetradecanoate  (endoplasmic reticulum)
   Genes: CYP2E1

25. MAR20060, EC 1.2.1.48, 1.2.1.5
   H2O + NAD+ + tetradecanal => 2 H+ + myristic acid + NADH  (cytosol)
   Genes: ALDH3A2

26. MAR20062, EC 1.2.1.3, 1.2.1.5
   H2O + NAD+ + heptanal => 2 H+ + NADH + heptylic acid  (endoplasmic reticulum)
   Genes: ALDH3A2

27. MAR20063, EC 1.2.1.3, 1.2.1.5
   H2O + NAD+ + heptanal => 2 H+ + heptylic acid + NADH  (cytosol)
   Genes: ALDH3A2

28. MAR20067, EC 1.1.1.1
   NAD+ + all-trans-4-hydroxyretinol => H+ + NADH + all-trans-4-hydroxyretinal  (cytosol)
   Genes: ADH1B

29. MAR20073
   H2O + N-(5Z,8Z,11Z,14Z-eicosatetraenoyl)-sphinganine => arachidonate + sphinganine  (endoplasmic reticulum)
   Genes: ACER3

30. MAR20074
   H2O + N-(5Z,8Z,11Z,14Z-eicosatetraenoyl)-sphinganine => sphinganine + arachidonate  (Golgi apparatus)
   Genes: ACER3

31. MAR20075
   H2O + N-(5Z,8Z,11Z,14Z-eicosatetraenoyl)-(4R)-hydroxysphinganine => arachidonate + phytosphingosine  (endoplasmic reticulum)
   Genes: ACER3

32. MAR20076
   H2O + N-(5Z,8Z,11Z,14Z-eicosatetraenoyl)-(4R)-hydroxysphinganine => phytosphingosine + arachidonate  (Golgi apparatus)
   Genes: ACER3

33. MAR20077
   H2O + N-(11Z-eicosenoyl)-sphing-4-enine => cis-gondoic acid + sphingosine  (endoplasmic reticulum)
   Genes: ACER3

34. MAR20078
   H2O + N-(11Z-eicosenoyl)-sphing-4-enine => sphingosine + cis-gondoic acid  (Golgi apparatus)
   Genes: ACER3

35. MAR20079
   H2O + N-(11Z-eicosenoyl)-sphinganine => cis-gondoic acid + sphinganine  (endoplasmic reticulum)
   Genes: ACER3

36. MAR20080
   H2O + N-(11Z-eicosenoyl)-sphinganine => sphinganine + cis-gondoic acid  (Golgi apparatus)
   Genes: ACER3

37. MAR20081
   H2O + N-(11Z-eicosenoyl)-(4R)-hydroxysphinganine => cis-gondoic acid + phytosphingosine  (endoplasmic reticulum)
   Genes: ACER3

38. MAR20082
   H2O + N-(11Z-eicosenoyl)-(4R)-hydroxysphinganine => phytosphingosine + cis-gondoic acid  (Golgi apparatus)
   Genes: ACER3

39. MAR20083
   H2O + N-(9Z-octadecenoyl)-sphing-4-enine => oleate + sphingosine  (endoplasmic reticulum)
   Genes: ACER3

40. MAR20084
   H2O + N-(9Z-octadecenoyl)-sphing-4-enine => sphingosine + elaidate  (Golgi apparatus)
   Genes: ACER3

41. MAR20085
   H2O + N-(9Z-octadecenoyl)-sphinganine => oleate + sphinganine  (endoplasmic reticulum)
   Genes: ACER3

42. MAR20086
   H2O + N-(9Z-octadecenoyl)-sphinganine => sphinganine + elaidate  (Golgi apparatus)
   Genes: ACER3

43. MAR20087
   H2O + N-(9Z-octadecenoyl)-(4R)-hydroxysphinganine => oleate + phytosphingosine  (endoplasmic reticulum)
   Genes: ACER3

44. MAR20088
   H2O + N-(9Z-octadecenoyl)-(4R)-hydroxysphinganine => phytosphingosine + elaidate  (Golgi apparatus)
   Genes: ACER3

45. MAR20093, EC 3.5.1.60, 3.5.1.99
   H2O + Hexadecenoyl Ethanolamide, C16:1-Ethanolamide (Delta 9) => ethanolamine + palmitate  (cytosol)
   Genes: NAAA

46. MAR20016, EC 1.2.1.48
   2 H+ + NADH + palmitate => H2O + hexadecanal + NAD+  (cytosol)
   Genes: ALDH3B2 or ALDH3B2 or ALDH3B1 or ALDH3A2

47. MAR20094, EC 3.5.1.99
   H2O + C12:0-Ethanolamide, Didecanoyl Ethanolamide => ethanolamine + lauric acid  (cytosol)
   Genes: NAAA

48. MAR20056, EC 1.2.1.3, 1.2.1.48, 1.2.1.5
   2 H+ + lauric acid + NADH => H2O + NAD+ + dodecanal  (cytosol)
   Genes: ALDH3A2

49. MAR20095, EC 3.5.1.99
   H2O + C14:0-Ethanolamide, Tetradecanoyl Ethanolamide => ethanolamine + myristic acid  (cytosol)
   Genes: NAAA

50. MAR20096, EC 3.5.1.23
   H2O + N-hexadecanoylsphing-4-enine => palmitate + sphingosine  (cytosol)
   Genes: NAAA

51. MAR20097, EC 3.5.1.23
   H2O + N-dodecanoylsphing-4-enine => lauric acid + sphingosine  (cytosol)
   Genes: NAAA

Genes: ALDH3B2, ALDH3B1, ALDH3A2, CYP2E1, ADH1B, ACER3, NAAA

Subsystem: Fatty acid metabolism